One subsystem of 93061.132 (emmamglass/PATHGENN), a genome-scale metabolic model of Staphylococcus aureus subsp. aureus NCTC 8325: 13 reactions and 16 genes.
The model file names no subsystems; reactions are grouped by the subsystem or pathway that their identifiers have in BiGG, VMH, KEGG or MetaCyc, so a group may be only a fragment of its pathway.
The model names genes by KEGG entries, such as vhl:BME96_14850. These are probably homologs, not this organism's own genes.

1. rxn11965, EC 2.7.1.69
   TRHL + Protein N-pros-phosphohistidine <=> Trehalose 6-phosphate + Protein histidine  (cytosol)
   Genes: vhl:BME96_14850 or sac:SACOL1457 or sac:SACOL0516

2. Alpha,Alpha-Trehalose-6-Phosphate Phosphoglucohydrolase, EC 3.2.1.122
   H2O + Trehalose 6-phosphate <=> ALPHA-D-GLUCOSE + 6-O-phosphonato-alpha-D-glucopyranose  (cytosol)
   Genes: sac:SACOL0517

3. maltose glucohydrolase, EC 3.2.1.20
   H2O + Maltose <=> 2 ALPHA-D-GLUCOSE  (cytosol)
   Genes: dco:SAMEA4475696_1400 or sac:SACOL1551

4. R06088, EC 3.2.1.20, 3.2.1.26, 3.2.1.48
   H2O + Sucrose <=> FRUCTOSE + ALPHA-D-GLUCOSE  (cytosol)
   Genes: dco:SAMEA4475696_1400 or sax:USA300HOU_2038 or sac:SACOL1551

5. Hexokinase, EC 2.7.1.1, 2.7.1.4
   ATP + FRUCTOSE <=> ADP + H+ + 6-O-phosphonato-beta-D-fructofuranose  (cytosol)
   Genes: sau:SA1845

6. R06212, EC 2.7.1.69
   Sucrose + Protein N-pros-phosphohistidine <=> 6-Phosphosucrose + Protein histidine  (cytosol)
   Genes: sam:MW2299 or sau:SA0186

7. Beta-Fructofuranosidase, EC 3.2.1.26
   H2O + 6-Phosphosucrose <=> D-glucose-6-phosphate + D-Fructose  (cytosol)
   Genes: sax:USA300HOU_2038

8. Sucrose-Phosphatase, EC 3.1.3.24
   H2O + 6-Phosphosucrose => Phosphate + Sucrose  (cytosol)
   Genes: pdg:BCM40_13665

9. Protein-N(pai)-phosphohistidine:sugar N(pai)-phosphotransferase, EC 2.7.1.69
   Maltose + Protein N-pros-phosphohistidine <=> maltose-6-phosphate + Protein histidine  (cytosol)
   Genes: vhl:BME96_14850 or sac:SACOL1457 or sam:MW0218 or sax:USA300HOU_2303

10. beta-D-Glucose 1-phosphate 1,6-phosphomutase, EC 5.4.2.6
   beta-D-Glucose 1-phosphate <=> beta-D-Glucose 6-phosphate  (cytosol)
   Genes: fse:DI487_13995

11. D-Glucoside glucohydrolase, EC 3.2.1.21
   D-Glucoside + H2O <=> ROH + D-Glucose  (cytosol)
   Genes: mfol:DXT68_14260

12. Cellobiose Glucohydrolase, EC 3.2.1.21
   CELB + H2O <=> 2 beta-D-Glucose  (cytosol)
   Genes: mfol:DXT68_14260

13. UDP glucuronic epimerase, EC 5.1.3.6
   UDPglucuronate <=> UDPgalacturonate  (cytosol)
   Genes: deo:CAY53_10930

Subsystem: Starch and sucrose metabolism